Model Exported from COBRA Toolbox (27410/group-assingment-team-10): Quinone Biosynthesis
Organism: Yarrowia lipolytica CLIB122
10 reactions and 17 genes.

reaction | equation | compartment | EC | gene rule | PMID
CHRPL: Chorismate pyruvate lyase | chorismate -> 4_Hydroxybenzoate + Pyruvate | cytoplasm | 4.1.3.40 | YALI0D11110g or YALI0E14751g | -
HBZOPT6: Hydroxybenzoate octaprenyltransferase | 4_Hydroxybenzoate + all trans Octaprenyl diphosphate 5 repeating units -> 3 Hexaprenyl 4 hydroxybenzoate + Diphosphate | cytoplasm | - | (YALI0E09276g and YALI0B16126g) or (YALI0E13662g and YALI0E28248g) or YALI0D17556g or (YALI0D14762g and YALI0B16126g) or YALI0C18799g | -
OPHBDC6: Octaprenyl hydroxybenzoate decarboxylase | 3 Hexaprenyl 4 hydroxybenzoate + H -> 2 Octaprenylphenol 5 repeating units + CO2 | cytoplasm | - | YALI0E06413g | -
OPHHX6: 2 Octaprenylphenol hydroxylase | 2 Octaprenylphenol 5 repeating units + 0.5 O2 -> 2 Octaprenyl 6 hydroxyphenol 5 repeating units | cytoplasm | - | - | -
HBZOPT6m: Hydroxybenzoate octaprenyltransferase mitochondrial | 4_Hydroxybenzoate + all trans Octaprenyl diphosphate 5 repeating units -> 3 Hexaprenyl 4 hydroxybenzoate + Diphosphate | mitochondrion | 2.5.1.39 | YALI0F23727g or YALI0F05610g or YALI0C18755g | -
OHPHM6n: 2 octaprenyl 6 hydroxyphenol methylase nuclear | 2 Octaprenyl 6 hydroxyphenol 5 repeating units + S Adenosyl L methionine -> 2 Octaprenyl 6 methoxyphenol 5 repeating units + S Adenosyl L homocysteine + H | nucleus | - | YALI0E00770g | -
OMPHHX6m: 2 octaprenyl 6 methoxyphenol hydroxylase mitochondrial | 2 Octaprenyl 6 methoxyphenol 5 repeating units + 0.5 O2 -> 2 Octaprenyl 6 methoxy 1 4 benzoquinol 5 repeating units | mitochondrion | - | - | -
OMBZLM6m: 2 Octaprenyl 6 methoxy benzoquinol methylase mitochodnrial | 2 Octaprenyl 6 methoxy 1 4 benzoquinol 5 repeating units + S Adenosyl L methionine -> 2 Octaprenyl3 methyl 6 methoxy 1 4 benzoquinol 5 repeating units + S Adenosyl L homocysteine + H | mitochondrion | - | YALI0C18205g | -
OMMBLHX6m: 2 Octaprenyl 3 methyl 6 methoxy 1 4 benzoquinol hydroxylase mitochodnrial | 2 Octaprenyl3 methyl 6 methoxy 1 4 benzoquinol 5 repeating units + 0.5 O2 -> 2 Octaprenyl 3 methyl 5 hydroxy 6 methoxy 1 4 benzoquinol 5 repeating units | mitochondrion | - | YALI0A09042g | -
DMQMT6m: 3 Dimethylubiquinonol 3 methyltransferase mitochondrial | 2 Octaprenyl 3 methyl 5 hydroxy 6 methoxy 1 4 benzoquinol 5 repeating units + S Adenosyl L methionine -> S Adenosyl L homocysteine + H + Ubiquinol_6 | mitochondrion | - | YALI0B15884g | -